succinateanerobicNO3 (SBRG/MetPath): Histidine Metabolism
Organism: Escherichia coli str. K-12 substr. MG1655
10 reactions and 9 genes.

reaction | equation | compartment | EC | gene rule | PMID
PRPPS: Phosphoribosylpyrophosphate synthetase | ATP + Alpha-D-Ribose 5-phosphate ⇌ AMP + H+ + 5-Phospho-alpha-D-ribose 1-diphosphate | cytosol | 2.7.6.1 | prs [b1207] | -
ATPPRT: ATP phosphoribosyltransferase | ATP + 5-Phospho-alpha-D-ribose 1-diphosphate → Diphosphate + 1-(5-Phosphoribosyl)-ATP | cytosol | 2.4.2.17 | hisG [b2019] | -
PRATPP: Phosphoribosyl-ATP pyrophosphatase | H2O + 1-(5-Phosphoribosyl)-ATP → H+ + Diphosphate + 1-(5-Phosphoribosyl)-AMP | cytosol | 3.6.1.31 | hisI [b2026] | -
PRAMPC: Phosphoribosyl-AMP cyclohydrolase | H2O + 1-(5-Phosphoribosyl)-AMP → 1-(5-Phosphoribosyl)-5-[(5-phosphoribosylamino)methylideneamino]imidazole-4-carboxamide | cytosol | 3.5.4.19 | hisI [b2026] | -
PRMICI: 1-(5-phosphoribosyl)-5-[(5-phosphoribosylamino)methylideneamino)imidazole-4-carboxamide isomerase | 1-(5-Phosphoribosyl)-5-[(5-phosphoribosylamino)methylideneamino]imidazole-4-carboxamide ⇌ 5-[(5-phospho-1-deoxyribulos-1-ylamino)methylideneamino]-1-(5-phosphoribosyl)imidazole-4-carboxamide | cytosol | 5.3.1.16 | hisA [b2024] | -
IG3PS: Imidazole-glycerol-3-phosphate synthase | L-Glutamine + 5-[(5-phospho-1-deoxyribulos-1-ylamino)methylideneamino]-1-(5-phosphoribosyl)imidazole-4-carboxamide → 5-Amino-1-(5-Phospho-D-ribosyl)imidazole-4-carboxamide + D-erythro-1-(Imidazol-4-yl)glycerol 3-phosphate + L-Glutamate + H+ | cytosol | 2.4.2.-, 4.1.3.-, 4.3.2. | hisH [b2023] and hisF [b2025] | -
IGPDH: Imidazoleglycerol-phosphate dehydratase | D-erythro-1-(Imidazol-4-yl)glycerol 3-phosphate → H2O + 3-(Imidazol-4-yl)-2-oxopropyl phosphate | cytosol | 4.2.1.19 | hisB [b2022] | -
HSTPT: Histidinol-phosphate transaminase | L-Glutamate + 3-(Imidazol-4-yl)-2-oxopropyl phosphate → 2-Oxoglutarate + L-Histidinol phosphate | cytosol | 2.6.1.9 | hisC [b2021] | -
HISTP: Histidinol-phosphatase | H2O + L-Histidinol phosphate → L-Histidinol + Phosphate | cytosol | 3.1.3.15 | hisB [b2022] | -
HISTD: Histidinol dehydrogenase | H2O + L-Histidinol + 2 NAD+ → 3 H+ + L-Histidine + 2 NADH | cytosol | 1.1.1.23 | hisD [b2020] | -

Genes: hisG, hisD, hisB, hisC, hisH, hisF, hisI, hisA, prs